One subsystem of AGORA2 Escherichia coli KTE194, a genome-scale metabolic model of Escherichia coli KTE194, version 2.01: 13 reactions and 7 genes.

- N-Acetyl-D-galactosaminyl-1,4-beta-N-acetylneuraminyl-2,3-alpha-D- galactosyl-1,4-beta-D-glucosylceramide + H2O <=> N-acetylneuraminate + GA2 in the cytosol. N-Acetyl-D-galactosaminyl-(N-acetylneuraminyl)-D-galactosyl-D-glucosylceramide Hydrolase, encoded by WP_001672552.1.
- beta-D-Galactosyl-1,4-beta-D-glucosylceramide + N-acetylneuraminate <=> alpha-N-acetylneuraminosyl-(2->3)-beta-D-galactosyl-(1->4)-beta-D-glucosylceramide(1-) + H2O in the cytosol. (N-Acetylneuraminyl)-D-galactosyl-D-glucosylceramide hydrolase, encoded by WP_001672552.1.
- beta-D-Galactosyl-1,4-beta-D-glucosylceramide + H2O <=> D-Galactose + D-glucosyl-N-acylsphingosine in the cytosol. beta-D-Galactosyl-1,4-beta-D-glucosylceramide galactohydrolase, encoded by A13Y_RS20105.
- beta-D-Galactosyl-1,4-beta-D-glucosylceramide + H2O <=> beta D-Galactose + D-glucosyl-N-acylsphingosine in the cytosol. beta-D-Galactosyl-1,4-beta-D-glucosylceramide galactohydrolase, encoded by A13Y_RS20105.
- ceramide 1-phosphate(2-) + H2O => N-acylsphingosine + phosphate in the cytosol. Phosphatidate Phosphatase (EC 3.1.3.4), encoded by WP_001350296.1.
- N-acylsphingosine + Phosphatidylcholine => diglyceride + sphingomyelin betaine in the cytosol. Sphingomyelin Synthase (Homo Sapiens), encoded by WP_000461633.1. MetaNetX MNXR104453.
- H2O + sphingomyelin betaine => choline phosphate(1-) + N-acylsphingosine + H+ in the cytosol. Sphingomyelin Phosphodiesterase (EC 3.1.4.12), encoded by A13Y_RS22700.
- Phosphodimethylethanolamine + S-Adenosyl-L-methionine <=> S-Adenosyl-L-homocysteine + choline phosphate(1-) in the cytosol. S-Adenosyl-L-Methionine:Phosphodimethylethanolamine N-Methyltransferase (EC 2.1.1.103), encoded by WP_001546324.1. KEGG R06869; MetaNetX MNXR105386.
- N-methylethanolaminium phosphate(1-) + S-Adenosyl-L-methionine <=> Phosphodimethylethanolamine + S-Adenosyl-L-homocysteine + 2 H+ in the cytosol. S-Adenosyl-L-Methionine:Methylethanolamine Phosphate N-Methyltransferase (EC 2.1.1.103), encoded by WP_001546324.1. KEGG R06868; MetaNetX MNXR105385.
- H2O + sphingosine 1-phosphate(1-) => phosphate + sphingosine(1+) in the cytosol. Phosphatidate Phosphatase (EC 3.1.3.4), encoded by WP_001350296.1.
- N-acetylneuraminosyl-D-galactosyl-N-acetyl-D-galactosaminyl-(N-acetylneuraminosyl)-D-galactosyl-D-glucosylceramide dianion + H2O => N-acetylneuraminate + ganglioside GM1 in the cytosol. Sialidase, Cytosol (Neu2), encoded by WP_001672552.1.
- H+ + Palmitoyl-CoA (n-C16:0CoA) + L-serine => (2S)-1-hydroxy-3-oxooctadecan-2-aminium + CO2 + CoA in the cytosol. Serine C-Palmitoyltransferase (EC 2.3.1.50), encoded by WP_000184858.1. KEGG R01281; MetaNetX MNXR104347.
- H2O + (2S,3R)-2-azaniumyl-3-hydroxyoctadecyl phosphate => phosphate + sphinganine(1+) in the cytosol. 3-Sn-Phosphatidate Phosphohydrolase Sphingolipid Metabolism (EC 3.1.3.4), encoded by WP_001350296.1.

Subsystem: Sphingolipid metabolism